# Toluene degradation - Amycolatopsis sp. BJA-103
KEGG pathway amyb00623
Organism: Amycolatopsis sp. BJA-103 (Prokaryotes > Bacteria > Actinomycetota > Amycolatopsis)
Projected from a reference pathway through KEGG orthologs, so not all of it need apply to this organism.
Class: Metabolism > Xenobiotics biodegradation and metabolism

[Reactions]
Benzaldehyde => Benzoate. Benzaldehyde + NAD+ + H2O <=> Benzoate + NADH + H+ (R01419, EC 1.2.1.28). Catalysed by benzaldehyde dehydrogenase (NAD): BKN51_38735.
3-Hydroxybenzaldehyde => 3-Hydroxybenzoate. 3-Hydroxybenzaldehyde + NAD+ + H2O <=> 3-Hydroxybenzoate + NADH + H+ (R07667, EC 1.2.1.28). Catalysed by benzaldehyde dehydrogenase (NAD): BKN51_38735.
4-Hydroxybenzaldehyde => 4-Hydroxybenzoate. 4-Hydroxybenzaldehyde + NAD+ + H2O <=> 4-Hydroxybenzoate + NADH + H+ (R01293, EC 1.2.1.28). Catalysed by benzaldehyde dehydrogenase (NAD): BKN51_38735.
3-Chloro-2-methyldienelactone => 3-Chloro-2-methylmaleylacetate. 3-Chloro-2-methyldienelactone + H2O <=> 3-Chloro-2-methylmaleylacetate (R09220, EC 3.1.1.45). Catalysed by carboxymethylenebutenolidase: BKN51_12890, BKN51_00855, BKN51_35540.
2-Chloro-5-methyl-cis-dienelactone => 2-Chloro-5-methylmaleylacetate. 2-Chloro-5-methyl-cis-dienelactone + H2O <=> 2-Chloro-5-methylmaleylacetate (R09222, EC 3.1.1.45). Catalysed by carboxymethylenebutenolidase: BKN51_12890, BKN51_00855, BKN51_35540.
